Starch and sucrose metabolism in Escherichia coli KTE187
Subsystem of AGORA2 Escherichia coli KTE187, a genome-scale metabolic model of Escherichia coli KTE187, version 2.01. It holds 26 reactions and 28 genes.

- Maltose + maltotriose => D-glucose + Maltotetraose in the cytosol. Amylomaltase (maltotriose) (EC 2.4.1.25), encoded by A13K_RS03375.
- Water + alpha-Methyl-D-glucoside <=> D-glucose + methanol in the cytosol. beta-glucosidase (methyl-alpha-D-glucoside) (EC 3.2.1.21), encoded by WP_000871498.1.
- Water + beta-Methylglucoside <=> D-glucose + methanol in the cytosol. beta-glucosidase (EC 3.2.1.21), encoded by WP_000871498.1.
- Maltose + hydrogenphosphate <=> beta D-Glucose 1-phosphate + D-glucose in the cytosol. Maltose phosphorylase (EC 2.4.1.8), encoded by A13K_RS13770 and A13K_RS13770.
- hydrogenphosphate + Trehalose <=> beta D-Glucose 1-phosphate + D-glucose in the cytosol. alpha,alpha-Trehalose:orthophosphate beta-D-glucosyltransferase (EC 2.4.1.64), encoded by A13K_RS13770 and A13K_RS13770.
- 2 Sucrose <=> 1F-beta-D-Fructosylsucrose + D-glucose in the cytosol. Sucrose:sucrose 1F-beta-D-fructosyltransferase, encoded by WP_001304764.1 or A13K_RS16280.
- Maltose + Maltotetraose => D-glucose + maltopentaose in the cytosol. Amylomaltase (maltotetraose) (EC 2.4.1.25), encoded by A13K_RS03375.
- Maltose + maltopentaose => D-glucose + Maltohexaose in the cytosol. Amylomaltase (maltopentaose) (EC 2.4.1.25), encoded by A13K_RS03375.
- Maltose + Maltohexaose => D-glucose + maltoheptaose in the cytosol. Amylomaltase (maltohexaose) (EC 2.4.1.25), encoded by A13K_RS03375.
- maltoheptaose + hydrogenphosphate <=> D-Glucose 1-phosphate + Maltohexaose in the cytosol. Maltodextrin phosphorylase (maltoheptaose) (EC 2.4.1.1), encoded by A13K_RS03370 or WP_000081882.1.
- 3-Phospho-D-glyceroyl phosphate + D-Glucose 1-phosphate => 3-Phospho-D-glycerate + Alpha-D-Glucose 1,6-bisphosphate in the cytosol. 3 phospho D glyceroyl phosphate alpha D glucose 1 phosphate 6 phosphotransferase, encoded by A13K_RS00370.
- 2 D-Glucose 1-phosphate + proton => Alpha-D-Glucose 1,6-bisphosphate + D-glucose in the cytosol. D Glucose 1 phosphate D glucose 1 phosphate 6 phosphotransferase irreversible, encoded by WP_001297976.1.
- maltopentaose + hydrogenphosphate <=> D-Glucose 1-phosphate + Maltotetraose in the cytosol. Maltodextrin phosphorylase (maltopentaose) (EC 2.4.1.1), encoded by A13K_RS03370 or WP_000081882.1.
- Maltohexaose + hydrogenphosphate <=> D-Glucose 1-phosphate + maltopentaose in the cytosol. Maltodextrin phosphorylase (maltohexaose) (EC 2.4.1.1), encoded by A13K_RS03370 or WP_000081882.1.
- cellobiose + Water => 2 D-glucose in the cytosol. 1,4-beta-D-Glucan glucohydrolase (EC 3.2.1.21), encoded by WP_000871498.1.
- ATP + cellobiose => 6-Phospho-beta-D-glucosyl-(1,4)-D-glucose + ADP + proton in the cytosol. beta-glucoside kinase, cellobiose kinase, encoded by A13K_RS15070 or WP_001116601.1.
- ADP alpha-D-glucoside(2-) => ADP + Glycogen + proton in the cytosol. glycogen synthase (ADPGlc) (EC 2.4.1.21), encoded by A13K_RS03270.
- Glycogen + hydrogenphosphate => D-Glucose 1-phosphate in the cytosol. glycogen phosphorylase, encoded by (WP_000081882.1 or A13K_RS03370) or (A13K_RS03275 or WP_000993444.1).
- Water + Maltose => 2 D-glucose in the cytosol. Alpha-Glucosidase (EC 3.2.1.20), encoded by WP_001533630.1 or A13K_RS18585.
- Water + Maltose 6-phosphate => D-Glucose 6-phosphate + D-glucose in the cytosol. maltose-6-phosphate hydrolase (EC 3.2.1.122), no gene assigned.
- D-Glucose 6-phosphate + UDPglucose => proton + alpha,alpha-Trehalose 6-phosphate + UDP in the cytosol. alpha,alpha-trehalose-phosphate synthase (UDP-forming) (EC 2.4.1.15), encoded by A13K_RS10930.
- Water + alpha,alpha-Trehalose 6-phosphate => D-Glucose 6-phosphate + D-glucose in the cytosol. trehalose-6-phosphate hydrolase (EC 3.2.1.93), encoded by A13K_RS20980.
- Water + alpha,alpha-Trehalose 6-phosphate => hydrogenphosphate + Trehalose in the cytosol. trehalose-phosphatase (EC 3.1.3.12), encoded by A13K_RS10925.
- Water + Trehalose => 2 D-glucose in the cytosol. Alpha, Alpha-Trehalase (EC 3.2.1.28), encoded by (A13K_RS14360 or WP_000841742.1 or WP_000934214.1) or A13K_RS02795 or (WP_000945903.1 or A13K_RS12550).
- Acetyl-CoA + Maltose <=> Acetyl-maltose + Coenzyme A in the cytosol. maltose O-acetyltransferase (EC 2.3.1.79), encoded by WP_000102539.1 or A13K_RS18310.
- Water + UDPglucose => D-Glucose 1-phosphate + 2 proton + UMP in the cytosol. UDPglucose Pyrophosphohydrolase (EC 3.6.1.45, 3.6.1.8, 3.6.1.9), encoded by A13K_RS18205.

Genes: A13K_RS03375, WP_000871498.1, A13K_RS15070, WP_001116601.1, A13K_RS00370, WP_001297976.1, WP_000081882.1, A13K_RS03370, A13K_RS03275, WP_000993444.1, A13K_RS03270, WP_001533630.1, A13K_RS18585, WP_000102539.1, A13K_RS18310, A13K_RS13770, WP_001304764.1, A13K_RS16280, A13K_RS20980, A13K_RS10925, A13K_RS10930, A13K_RS14360, WP_000841742.1, WP_000934214.1, A13K_RS02795, WP_000945903.1, A13K_RS12550, A13K_RS18205